Tricarboxylic acid cycle and glyoxylate/dicarboxylate metabolism in Homo sapiens
Subsystem of blankName (QuantitativeBiology/ai-hackathon-humangem), a genome-scale metabolic model of Homo sapiens. It holds 34 reactions and 47 genes.

1. (S)-malate:NAD+ oxidoreductase, EC 1.1.1.37
   H+ + NADH + OAA ⇌ malate + NAD+  (mitochondria)
   Genes: MDH2
   Evidence: PMID 6625603, 7305925
   Rhea 21435, 21432; KEGG R00342; MetaNetX MNXR101439

2. (S)-malate hydro-lyase (fumarate-forming), EC 4.2.1.2
   fumarate + H2O ⇌ malate  (mitochondria)
   Genes: FH
   Evidence: PMID 7287666
   Rhea 12460; KEGG R01082; MetaNetX MNXR99705

3. acetyl-CoA:oxaloacetate C-acetyltransferase (thioester-hydrolysing), EC 2.3.3.1, 2.3.3.3
   acetyl-CoA + H2O + OAA → citrate + CoA + H+  (mitochondria)
   Genes: CS
   Evidence: PMID 12549038
   Rhea 16848, 16845; KEGG R00351; MetaNetX MNXR96920
   Note: Essentials of Medical Biochemistry: With Clinical Cases (2011) page 130, ISBN:978008091688

4. citrate hydro-lyase (cis-aconitate-forming), EC 4.2.1.3
   cis-aconitate + H2O ⇌ citrate  (mitochondria)
   Genes: ACO2
   Evidence: PMID 15263083, 16511074
   Rhea 10231, 10228; KEGG R01325; MetaNetX MNXR105321, MNXR95386

5. acetyl-CoA:oxaloacetate C-acetyltransferase [(pro-S)-carboxymethyl-forming, ADP-phosphorylating], EC 2.3.3.8
   ATP + citrate + CoA → acetyl-CoA + ADP + OAA + Pi  (cytosol)
   Genes: ACLY
   Evidence: PMID 1371749, 7417478
   Rhea 21162, 21160; KEGG R00352; MetaNetX MNXR95268

6. (S)-malate:NAD+ oxidoreductase, EC 1.1.1.37
   H+ + NADH + OAA ⇌ malate + NAD+  (cytosol)
   Genes: MDH1 or MDH1B
   Evidence: PMID 6625603, 7305925
   Rhea 21432; KEGG R00342; MetaNetX MNXR101439

7. (S)-malate hydro-lyase (fumarate-forming), EC 4.2.1.2
   fumarate + H2O ⇌ malate  (cytosol)
   Genes: FH
   Evidence: PMID 7287666
   Rhea 12460; KEGG R01082; MetaNetX MNXR99705

8. citrate hydroxymutase, EC 4.2.1.3
   citrate ⇌ isocitrate  (cytosol)
   Genes: ACO1
   Evidence: PMID 15263083, 16511074
   Rhea 10336; KEGG R01324; MetaNetX MNXR95384

9. Isocitrate:NADP+ oxidoreductase (decarboxylating), EC 1.1.1.42
   isocitrate + NADP+ ⇌ AKG + CO2 + NADPH  (cytosol)
   Genes: IDH1
   Evidence: PMID 10521434, 15173171
   Rhea 19632, 19629; KEGG R00267; MetaNetX MNXR100781

10. D-glycerate:NADP+ 2-oxidoreductase, EC 1.1.1.79, 1.1.1.81
   H+ + hydroxypyruvate + NADPH → glycerate + NADP+  (cytosol)
   Genes: GRHPR
   Evidence: PMID 2689175, 4835376, 8120891, 9463747
   Rhea 18657; KEGG R01392; MetaNetX MNXR100336

11. ATP:(R)-glycerate 2-phosphotransferase
   ATP + glycerate → 2-phospho-D-glycerate + ADP + H+  (cytosol)
   KEGG R08572; MetaNetX MNXR100329

12. isocitrate hydro-lyase (cis-aconitate-forming), EC 4.2.1.3
   cis-aconitate + H2O ⇌ isocitrate  (mitochondria)
   Genes: ACO2
   Evidence: PMID 15263083, 16511074
   Rhea 22144; KEGG R01900; MetaNetX MNXR105342, MNXR95387

13. isocitrate:NAD+ oxidoreductase (decarboxylating), EC 1.1.1.41
   isocitrate + NAD+ → AKG + CO2 + NADH  (mitochondria)
   Genes: IDH3G and IDH3B and IDH3A
   Rhea 23633, 23632; KEGG R00709; MetaNetX MNXR100782

14. Isocitrate:NADP+ oxidoreductase (decarboxylating), EC 1.1.1.42
   isocitrate + NADP+ ⇌ AKG + CO2 + NADPH  (mitochondria)
   Genes: IDH2
   Rhea 19632, 19629; KEGG R00267; MetaNetX MNXR100781

15. MAR04209, EC 1.2.4.2
   AKG + H+ + thiamin-PP → 3-carboxy-1-hydroxypropyl-ThPP + CO2  (mitochondria)
   Genes: OGDH or DHTKD1
   Evidence: PMID 10676873, 3207422, 32160276
   KEGG R00621; MetaNetX MNXR105310

16. MAR06413, EC 1.2.4.2
   3-carboxy-1-hydroxypropyl-ThPP + lipoamide → S-succinyldihydrolipoamide + thiamin-PP  (mitochondria)
   Genes: OGDH or DHTKD1
   Evidence: PMID 10676873, 32160276
   KEGG R03316; MetaNetX MNXR105357, MNXR108089

17. succinyl-CoA:enzyme N6-(dihydrolipoyl)lysine S-succinyltransferase, EC 2.3.1.61
   CoA + S-succinyldihydrolipoamide ⇌ dihydrolipoamide + succinyl-CoA  (mitochondria)
   Genes: DLST
   Evidence: PMID 8076640, 9620315, 32160276
   Rhea 15216, 15213; KEGG R02570; MetaNetX MNXR107585, MNXR95656

18. succinyl-CoA:acetoacetate CoA-transferase, EC 2.8.3.5
   acetoacetate + succinyl-CoA → acetoacetyl-CoA + succinate  (mitochondria)
   Genes: OXCT1 or OXCT2
   Evidence: PMID 8751852
   Rhea 25481, 25480; KEGG R00410; MetaNetX MNXR102148

19. Succinate:CoA ligase (GDP-forming), EC 6.2.1.4
   CoA + GTP + succinate ⇌ GDP + Pi + succinyl-CoA  (mitochondria)
   Genes: (SUCLG1 and SUCLG2) or (SUCLA2 and SUCLG1)
   Evidence: PMID 2943604, 3422742, 3956747, 9765291
   Rhea 22123, 22120; KEGG R00432; MetaNetX MNXR104637

20. Succinate:CoA ligase (ADP-forming), EC 6.2.1.5
   ADP + Pi + succinyl-CoA ⇌ ATP + CoA + succinate  (mitochondria)
   Genes: (SUCLG1 and SUCLG2) or (SUCLA2 and SUCLG1)
   Evidence: PMID 2943604, 3956747, 9765291
   Rhea 17664, 17661; KEGG R00405; MetaNetX MNXR104635

21. succinate:quinone oxidoreductase, EC 1.3.5.1
   fumarate + ubiquinol ⇌ succinate + ubiquinone  (mitochondria)
   Genes: SDHA and SDHB and SDHC and SDHD
   Evidence: PMID 2843227
   Rhea 13713, 30343; KEGG R00408, R02164; MetaNetX MNXR107340, MNXR99636

22. glycolate:oxygen 2-oxidoreductase, EC 1.1.3.15
   FAD + glycolate → FADH2 + glyoxalate  (peroxisome)
   Genes: HAO1 or HAO2
   Rhea 25311; KEGG R00475; MetaNetX MNXR100338

23. Glyoxylate:oxygen oxidoreductase, EC 1.1.3.15
   FAD + glyoxalate + H2O → FADH2 + H+ + oxalate  (peroxisome)
   Genes: HAO1 or HAO2
   Rhea 14837; KEGG R00466; MetaNetX MNXR100305

24. MAR08772, EC 2.7.1.3
   ATP + D-xylulose → ADP + D-xylulose-1-phosphate + H+  (cytosol)
   Genes: KHK
   MetaNetX MNXR100937

25. L-xylulose 1-phosphate glycolaldehyde-lyase (glycerone-phosphate-forming), EC 4.1.2.13
   D-xylulose-1-phosphate ⇌ DHAP + glycolaldehyde  (cytosol)
   Genes: ALDOC or ALDOB or ALDOA
   KEGG R01785; MetaNetX MNXR99465

26. glycolaldehyde:NAD+ oxidoreductase, EC 1.2.1.4, 1.2.1.5
   glycolaldehyde + H2O + NAD+ → glycolate + 2 H+ + NADH  (cytosol)
   Genes: ALDH3B1 or ALDH3A2 or ALDH3A1 or ALDH3B2 or ALDH9A1 or ALDH7A1 or ALDH1A3
   Rhea 20002, 20001; KEGG R01333; MetaNetX MNXR100065

27. hydroxypyruvate carboxy-lyase (glycolaldehyde-forming)
   H+ + hydroxypyruvate → CO2 + glycolaldehyde  (cytosol)
   Rhea 20561; KEGG R01393; MetaNetX MNXR100700

28. hydroxypyruvate carboxy-lyase (glycolaldehyde-forming)
   H+ + hydroxypyruvate → CO2 + glycolaldehyde  (mitochondria)
   Rhea 20561; KEGG R01393; MetaNetX MNXR100700

29. glycolaldehyde:NAD+ oxidoreductase, EC 1.2.1.3
   glycolaldehyde + H2O + NAD+ → glycolate + 2 H+ + NADH  (mitochondria)
   Genes: ALDH3A2 or ALDH2 or ALDH1B1 or ALDH9A1 or ALDH7A1
   Rhea 20002, 20001; KEGG R01333; MetaNetX MNXR100064

30. glycolate:NADP+ oxidoreductase
   glyoxalate + H+ + NADPH → glycolate + NADP+  (mitochondria)
   Genes: GRHPR
   Rhea 10992; KEGG R00465; MetaNetX MNXR100332

31. MAR08780, EC 1.1.1.27
   glyoxalate + H2O + NAD+ → 2 H+ + NADH + oxalate  (cytosol)
   Genes: LDHB or LDHC or LDHAL6A or LDHD or LDHAL6B
   MetaNetX MNXR100304

32. D-Glycerate:NAD+ 2-oxidoreductase, EC 1.1.1.79, 1.1.1.81
   H+ + hydroxypyruvate + NADH → glycerate + NAD+  (cytosol)
   Genes: GRHPR
   Rhea 17905; KEGG R01388; MetaNetX MNXR100325, MNXR100701

33. Hydroxypyruvate Reductase (NADH), EC 1.1.1.27
   3 H+ + 2 hydroxypyruvate + NADH → NAD+ + 2 (S)-Glycerate  (cytosol)
   Genes: LDHB or LDHA or LDHC or LDHAL6A or LDHD or LDHAL6B
   Evidence: PMID 14635115, 5635456
   MetaNetX MNXR100701

34. Malate Dehydrogenase, Peroxisomal
   NAD+ + malate ⇌ H+ + NADH + OAA  (peroxisome)
   Evidence: PMID 17173541
   MetaNetX MNXR101439